A KEGG organism pathway
Organism: Pseudomonas aeruginosa UCBPP-PA14 (Prokaryotes > Bacteria > other Gammaproteobacteria > Pseudomonas)
Projected from a reference pathway through KEGG orthologs, so not all of it need apply to this organism.

## Reaction sequence 1
Step 1: 5-Phospho-alpha-D-ribose 1-diphosphate + L-Glutamine => 5-Phosphoribosylamine. 5-Phosphoribosylamine + Diphosphate + L-Glutamate <=> L-Glutamine + 5-Phospho-alpha-D-ribose 1-diphosphate + H2O (R01072, EC 2.4.2.14). Catalysed by amidophosphoribosyltransferase: purF (PA14_23920).
Step 2: 5-Phosphoribosylamine => 5'-Phosphoribosylglycinamide. ATP + 5-Phosphoribosylamine + Glycine <=> ADP + Orthophosphate + 5'-Phosphoribosylglycinamide (R04144, EC 6.3.4.13). Catalysed by phosphoribosylamine---glycine ligase: purD (PA14_64220).
Step 3: 5'-Phosphoribosylglycinamide => 5'-Phosphoribosyl-N-formylglycinamide. 10-Formyltetrahydrofolate + 5'-Phosphoribosylglycinamide <=> Tetrahydrofolate + 5'-Phosphoribosyl-N-formylglycinamide (R04325, EC 2.1.2.2). Catalysed by phosphoribosylglycinamide formyltransferase 1: purN (PA14_52050). Alternatively: Formate + ATP + 5'-Phosphoribosylglycinamide <=> ADP + Orthophosphate + 5'-Phosphoribosyl-N-formylglycinamide (R06974, EC 6.3.1.21). Catalysed by phosphoribosylglycinamide formyltransferase 2: purT (PA14_15890).
Step 4: 5'-Phosphoribosyl-N-formylglycinamide => 2-(Formamido)-N1-(5'-phosphoribosyl)acetamidine. ATP + 5'-Phosphoribosyl-N-formylglycinamide + L-Glutamine + H2O <=> ADP + Orthophosphate + 2-(Formamido)-N1-(5'-phosphoribosyl)acetamidine + L-Glutamate (R04463, EC 6.3.5.3). Catalysed by phosphoribosylformylglycinamidine synthase: purL (PA14_15740).
Step 5: 2-(Formamido)-N1-(5'-phosphoribosyl)acetamidine => Aminoimidazole ribotide. ATP + 2-(Formamido)-N1-(5'-phosphoribosyl)acetamidine <=> ADP + Orthophosphate + Aminoimidazole ribotide (R04208, EC 6.3.3.1). Catalysed by phosphoribosylformylglycinamidine cyclo-ligase: purM (PA14_52040).
Step 6: Aminoimidazole ribotide => 5-Carboxyamino-1-(5-phospho-D-ribosyl)imidazole. ATP + Aminoimidazole ribotide + HCO3- <=> ADP + Orthophosphate + 5-Carboxyamino-1-(5-phospho-D-ribosyl)imidazole (R07404, EC 6.3.4.18). Catalysed by 5-(carboxyamino)imidazole ribonucleotide synthase: purK (PA14_71600).
Step 7: 5-Carboxyamino-1-(5-phospho-D-ribosyl)imidazole <=> 1-(5-Phospho-D-ribosyl)-5-amino-4-imidazolecarboxylate (R07405, EC 5.4.99.18). Catalysed by 5-(carboxyamino)imidazole ribonucleotide mutase: purE (PA14_71620).
Step 8: 1-(5-Phospho-D-ribosyl)-5-amino-4-imidazolecarboxylate <=> 1-(5'-Phosphoribosyl)-5-amino-4-(N-succinocarboxamide)-imidazole. ATP + 1-(5-Phospho-D-ribosyl)-5-amino-4-imidazolecarboxylate + L-Aspartate <=> ADP + Orthophosphate + 1-(5'-Phosphoribosyl)-5-amino-4-(N-succinocarboxamide)-imidazole (R04591, EC 6.3.2.6). Catalysed by phosphoribosylaminoimidazole-succinocarboxamide synthase: purC (PA14_51240).
Step 9: 1-(5'-Phosphoribosyl)-5-amino-4-(N-succinocarboxamide)-imidazole <=> 1-(5'-Phosphoribosyl)-5-amino-4-imidazolecarboxamide. 1-(5'-Phosphoribosyl)-5-amino-4-(N-succinocarboxamide)-imidazole <=> Fumarate + 1-(5'-Phosphoribosyl)-5-amino-4-imidazolecarboxamide (R04559, EC 4.3.2.2). Catalysed by adenylosuccinate lyase: purB (PA14_30110), PA14_18830, PA14_18850.
Step 10: 1-(5'-Phosphoribosyl)-5-amino-4-imidazolecarboxamide => 1-(5'-Phosphoribosyl)-5-formamido-4-imidazolecarboxamide. 10-Formyltetrahydrofolate + 1-(5'-Phosphoribosyl)-5-amino-4-imidazolecarboxamide <=> Tetrahydrofolate + 1-(5'-Phosphoribosyl)-5-formamido-4-imidazolecarboxamide (R04560, EC 2.1.2.3). Catalysed by phosphoribosylaminoimidazolecarboxamide formyltransferase / IMP cyclohydrolase: purH (PA14_64200).
Step 11: 1-(5'-Phosphoribosyl)-5-formamido-4-imidazolecarboxamide <=> IMP. IMP + H2O <=> 1-(5'-Phosphoribosyl)-5-formamido-4-imidazolecarboxamide (R01127, EC 3.5.4.10). Catalysed by phosphoribosylaminoimidazolecarboxamide formyltransferase / IMP cyclohydrolase: purH.

## Reaction sequence 2 (genes listed for only part of it)
Step 1: AMP => IMP. Reaction R00181. No gene is listed for this step.
Step 2: IMP => Inosine. IMP + H2O <=> Inosine + Orthophosphate (R01126, EC 3.1.3.5, 3.1.3.-). Catalysed by 5'/3'-nucleotidase: surE (PA14_17450); GMP/IMP 5'-nucleotidase: PA14_68390.
Step 3: From the substrate of step 1: AMP => Adenosine. AMP + H2O <=> Adenosine + Orthophosphate (R00183, EC 3.1.3.5). Catalysed by 5'/3'-nucleotidase: surE.
Step 4: Adenosine => Inosine. Adenosine + H2O <=> Inosine + Ammonia (R01560, EC 3.5.4.4). Catalysed by purine-nucleoside/S-methyl-5'-thioadenosine phosphorylase / adenosine deaminase: PA14_45440, PA14_60200.
Step 5: Inosine <=> Hypoxanthine. Inosine + Orthophosphate <=> Hypoxanthine + alpha-D-Ribose 1-phosphate (R01863, EC 2.4.2.1). Catalysed by purine-nucleoside/S-methyl-5'-thioadenosine phosphorylase / adenosine deaminase: PA14_45440, PA14_60200; purine/pyrimidine-nucleoside phosphorylase: yaiE (PA14_44140).
Step 6: Hypoxanthine => Xanthine. Hypoxanthine + NAD+ + H2O <=> Xanthine + NADH + H+ (R01768, EC 1.17.1.4). Catalysed by xanthine dehydrogenase YagR molybdenum-binding subunit: PA14_39520; xanthine dehydrogenase YagS FAD-binding subunit: PA14_39530; xanthine dehydrogenase small subunit: xdhA (PA14_44710); xanthine dehydrogenase large subunit: xdhB (PA14_44740); xanthine dehydrogenase YagT iron-sulfur-binding subunit: PA14_39540.
Step 7: Xanthine => Urate. Xanthine + NAD+ + H2O <=> Urate + NADH + H+ (R02103, EC 1.17.1.4). Catalysed by xanthine dehydrogenase YagR molybdenum-binding subunit: PA14_39520; xanthine dehydrogenase YagS FAD-binding subunit: PA14_39530; xanthine dehydrogenase small subunit: xdhA; xanthine dehydrogenase large subunit: xdhB; xanthine dehydrogenase YagT iron-sulfur-binding subunit: PA14_39540.

## Reaction sequence 3
Step 1: IMP => Xanthosine 5'-phosphate. IMP + NAD+ + H2O <=> Xanthosine 5'-phosphate + NADH + H+ (R01130, EC 1.1.1.205). Catalysed by IMP dehydrogenase: guaB (PA14_15310).
Step 2: Xanthosine 5'-phosphate => GMP. ATP + Xanthosine 5'-phosphate + Ammonia <=> AMP + Diphosphate + GMP (R01230, EC 6.3.5.2). Catalysed by GMP synthase (glutamine-hydrolysing): guaA (PA14_15340). Alternatively: ATP + Xanthosine 5'-phosphate + L-Glutamine + H2O <=> AMP + Diphosphate + GMP + L-Glutamate (R01231, EC 6.3.5.2). Catalysed by GMP synthase (glutamine-hydrolysing): guaA.
Step 3: GMP <=> GDP. ATP + GMP <=> ADP + GDP (R00332, EC 2.7.4.8). Catalysed by guanylate kinase: gmk (PA14_70440).
Step 4: GDP <=> GTP. ATP + GDP <=> ADP + GTP (R00330, EC 2.7.4.6). Catalysed by nucleoside-diphosphate kinase: ndk (PA14_14820).

## Reaction sequence 4
Step 1: IMP => N6-(1,2-Dicarboxyethyl)-AMP. GTP + IMP + L-Aspartate <=> GDP + Orthophosphate + N6-(1,2-Dicarboxyethyl)-AMP (R01135, EC 6.3.4.4). Catalysed by adenylosuccinate synthase: purA (PA14_65230).
Step 2: N6-(1,2-Dicarboxyethyl)-AMP => AMP. N6-(1,2-Dicarboxyethyl)-AMP <=> Fumarate + AMP (R01083, EC 4.3.2.2). Catalysed by adenylosuccinate lyase: purB, PA14_18830, PA14_18850.
Step 3: AMP <=> ADP. ATP + AMP <=> 2 ADP (R00127, EC 2.7.4.3). Catalysed by adenylate kinase: adk (PA14_16700).
Step 4: ADP <=> ATP. ATP + NDP <=> ADP + Nucleoside triphosphate (R00331, EC 2.7.4.6). Catalysed by nucleoside-diphosphate kinase: ndk.

## Reaction sequence 5
Step 1: ADP => dADP. dADP + Thioredoxin disulfide + H2O <=> Thioredoxin + ADP (R02017, EC 1.17.4.1). Catalysed by ribonucleoside-diphosphate reductase alpha chain: PA14_72540, nrdA (PA14_49460); ribonucleoside-diphosphate reductase beta chain: nrdB (PA14_49470).
Step 2: dADP <=> dATP. ATP + dADP <=> ADP + dATP (R01137, EC 2.7.4.6). Catalysed by nucleoside-diphosphate kinase: ndk.
Step 3: New starting compound: GDP => dGDP. dGDP + Thioredoxin disulfide + H2O <=> GDP + Thioredoxin (R02019, EC 1.17.4.1). Catalysed by ribonucleoside-diphosphate reductase alpha chain: PA14_72540, nrdA; ribonucleoside-diphosphate reductase beta chain: nrdB.
Step 4: dGDP <=> dGTP. ATP + dGDP <=> ADP + dGTP (R01857, EC 2.7.4.6). Catalysed by nucleoside-diphosphate kinase: ndk.
Step 5: New starting compound: CDP => dCDP. dCDP + Thioredoxin disulfide + H2O <=> Thioredoxin + CDP (R02024, EC 1.17.4.1). Catalysed by ribonucleoside-diphosphate reductase alpha chain: PA14_72540, nrdA; ribonucleoside-diphosphate reductase beta chain: nrdB.
Step 6: dCDP => dCTP. ATP + dCDP <=> ADP + dCTP (R02326, EC 2.7.4.6). Catalysed by nucleoside-diphosphate kinase: ndk.
Step 7: New starting compound: UDP => dUDP. dUDP + Thioredoxin disulfide + H2O <=> Thioredoxin + UDP (R02018, EC 1.17.4.1). Catalysed by ribonucleoside-diphosphate reductase alpha chain: PA14_72540, nrdA; ribonucleoside-diphosphate reductase beta chain: nrdB.
Step 8: dUDP => dUTP. ATP + dUDP <=> ADP + dUTP (R02331, EC 2.7.4.6). Catalysed by nucleoside-diphosphate kinase: ndk.

## Reaction sequence 6
Step 1: GMP => Guanosine. GMP + H2O <=> Guanosine + Orthophosphate (R01227, EC 3.1.3.5, 3.1.3.-). Catalysed by 5'/3'-nucleotidase: surE; GMP/IMP 5'-nucleotidase: PA14_68390.
Step 2: Guanosine <=> Guanine. Guanosine + Orthophosphate <=> Guanine + alpha-D-Ribose 1-phosphate (R02147, EC 2.4.2.1). Catalysed by purine-nucleoside/S-methyl-5'-thioadenosine phosphorylase / adenosine deaminase: PA14_45440, PA14_60200; purine/pyrimidine-nucleoside phosphorylase: yaiE.
Step 3: Guanine => Xanthine. Guanine + H2O <=> Xanthine + Ammonia (R01676, EC 3.5.4.3). Catalysed by guanine deaminase: gda1 (PA14_44770), guaD (PA14_01660), PA14_32340.
Step 4: Xanthine => Urate. Reaction R02103 (PA14_39520, PA14_39530, xdhA, xdhB, PA14_39540), as in step 7 of reaction sequence 2.

## Reaction sequence 7 (genes listed for only part of it)
Step 1: Xanthine => Urate. Reaction R02103 (PA14_39520, PA14_39530, xdhA, xdhB, PA14_39540), as in step 7 of reaction sequence 2.
Step 2: Urate => 5-Hydroxyisourate. Reaction R02106 or R09514. No gene is listed for this step.
Step 3: 5-Hydroxyisourate => 5-Hydroxy-2-oxo-4-ureido-2,5-dihydro-1H-imidazole-5-carboxylate. 5-Hydroxyisourate + H2O <=> 5-Hydroxy-2-oxo-4-ureido-2,5-dihydro-1H-imidazole-5-carboxylate (R06601, EC 3.5.2.17). Catalysed by 5-hydroxyisourate hydrolase: PA14_44820.
Step 4: 5-Hydroxy-2-oxo-4-ureido-2,5-dihydro-1H-imidazole-5-carboxylate => (S)-Allantoin. 5-Hydroxy-2-oxo-4-ureido-2,5-dihydro-1H-imidazole-5-carboxylate <=> (S)-Allantoin + CO2 (R06604, EC 4.1.1.97). Catalysed by 2-oxo-4-hydroxy-4-carboxy-5-ureidoimidazoline decarboxylase: PA14_44840.
Step 5: (S)-Allantoin <=> Allantoate. (S)-Allantoin + H2O <=> Allantoate (R02425, EC 3.5.2.5). Catalysed by allantoinase: PA14_44830.
Step 6: Allantoate <=> Urea. Allantoate + H2O <=> (S)-Ureidoglycolate + Urea (R02422, EC 3.5.3.4). Catalysed by allantoicase: alc (PA14_44850).

## Further reactions
  D-Ribose 5-phosphate => 5-Phospho-alpha-D-ribose 1-diphosphate. ATP + D-Ribose 5-phosphate <=> AMP + 5-Phospho-alpha-D-ribose 1-diphosphate (R01049, EC 2.7.6.1). Catalysed by ribose-phosphate pyrophosphokinase: prs (PA14_61770).
  1-(5'-Phosphoribosyl)-5-amino-4-imidazolecarboxamide <=> 5-Amino-4-imidazolecarboxyamide. 1-(5'-Phosphoribosyl)-5-amino-4-imidazolecarboxamide + Diphosphate <=> 5-Amino-4-imidazolecarboxyamide + 5-Phospho-alpha-D-ribose 1-diphosphate (R04378, EC 2.4.2.7). Catalysed by adenine phosphoribosyltransferase: apt (PA14_44500).
  AMP => Adenine. AMP + H2O <=> Adenine + D-Ribose 5-phosphate (R00182, EC 3.2.2.4). Catalysed by AMP nucleosidase: PA14_12490; pyrimidine/purine-5'-nucleotide nucleosidase: PA14_10730.
  Adenine => Hypoxanthine. Adenine + H2O <=> Hypoxanthine + Ammonia (R01244, EC 3.5.4.2). Catalysed by adenine deaminase: add (PA14_01830).
  Hypoxanthine => IMP. IMP + Diphosphate <=> Hypoxanthine + 5-Phospho-alpha-D-ribose 1-diphosphate (R01132, EC 2.4.2.8). Catalysed by hypoxanthine phosphoribosyltransferase: hpt (PA14_61460).
  dAMP <=> dADP. ATP + dAMP <=> ADP + dADP (R01547, EC 2.7.4.3). Catalysed by adenylate kinase: adk.
  dAMP <=> Deoxyadenosine. dAMP + H2O <=> Deoxyadenosine + Orthophosphate (R02088, EC 3.1.3.5). Catalysed by 5'/3'-nucleotidase: surE.
  AMP <=> Adenine. AMP + Diphosphate <=> Adenine + 5-Phospho-alpha-D-ribose 1-diphosphate (R00190, EC 2.4.2.7). Catalysed by adenine phosphoribosyltransferase: apt.
  Adenosine <=> Adenine. Adenosine + Orthophosphate <=> Adenine + alpha-D-Ribose 1-phosphate (R01561, EC 2.4.2.1). Catalysed by purine-nucleoside/S-methyl-5'-thioadenosine phosphorylase / adenosine deaminase: PA14_45440, PA14_60200; purine/pyrimidine-nucleoside phosphorylase: yaiE.
  Xanthine => Xanthosine 5'-phosphate. Xanthosine 5'-phosphate + Diphosphate <=> Xanthine + 5-Phospho-alpha-D-ribose 1-diphosphate (R02142, EC 2.4.2.22, 2.4.2.8). Catalysed by hypoxanthine phosphoribosyltransferase: hpt; xanthine phosphoribosyltransferase: xpt (PA14_69940).
  Xanthosine 5'-phosphate => Xanthosine. Xanthosine 5'-phosphate + H2O <=> Xanthosine + Orthophosphate (R02719, EC 3.1.3.5). Catalysed by 5'/3'-nucleotidase: surE.
  Xanthosine <=> Xanthine. Xanthosine + Orthophosphate <=> Xanthine + alpha-D-Ribose 1-phosphate (R02297, EC 2.4.2.1). Catalysed by purine/pyrimidine-nucleoside phosphorylase: yaiE.
  (S)-Ureidoglycine => (S)-Ureidoglycolate. (S)-Ureidoglycine + H2O <=> (S)-Ureidoglycolate + Ammonia (R05554, EC 3.5.3.26). Catalysed by (S)-ureidoglycine aminohydrolase: ylbA (PA14_49650).
  (S)-Ureidoglycolate <=> Urea + Glyoxylate. (S)-Ureidoglycolate <=> Glyoxylate + Urea (R00776, EC 4.3.2.3). Catalysed by ureidoglycolate lyase: allA (PA14_44860).
  Urea => HCO3- + Ammonia. Urea + 2 H2O <=> HCO3- + 2 Ammonia (R13420, EC 3.5.1.5). Catalysed by urease subunit alpha: ureC (PA14_64390); urease subunit beta: ureB (PA14_64370); urease subunit gamma: ureA (PA14_64350).
  Carbamoyl phosphate => HCO3- + Ammonia. ATP + Ammonia + HCO3- <=> ADP + Carbamoyl phosphate + H2O (R00150, EC 2.7.2.2). Catalysed by carbamate kinase: arcC (PA14_68350).
  P1,P4-Bis(5'-adenosyl)tetraphosphate => ADP. P1,P4-Bis(5'-adenosyl)tetraphosphate + H2O <=> 2 ADP (R00125, EC 3.6.1.41). Catalysed by bis(5'-nucleosyl)-tetraphosphatase (symmetrical): apaH (PA14_07700).
  ATP => AMP. ATP + H2O <=> AMP + Diphosphate (R00087, EC 3.6.1.9). Catalysed by nucleoside triphosphate diphosphatase: mazG (PA14_52160).
  ATP => 3',5'-Cyclic AMP. ATP <=> 3',5'-Cyclic AMP + Diphosphate (R00089, EC 4.6.1.1). Catalysed by adenylate cyclase: cyaB (PA14_22620); adenylate cyclase, class 1: cyaA (PA14_69610).
  3',5'-Cyclic AMP => AMP. 3',5'-Cyclic AMP + H2O <=> AMP (R00191, EC 3.1.4.53). Catalysed by 3',5'-cyclic-AMP phosphodiesterase: icc (PA14_65690).
  ATP => dATP. ATP + Formate <=> dATP + CO2 + H2O (R11634, EC 1.1.98.6). Catalysed by ribonucleoside-triphosphate reductase (formate): nrdD (PA14_39690).
  Guanine => GMP. GMP + Diphosphate <=> Guanine + 5-Phospho-alpha-D-ribose 1-diphosphate (R01229, EC 2.4.2.22, 2.4.2.8). Catalysed by hypoxanthine phosphoribosyltransferase: hpt; xanthine phosphoribosyltransferase: xpt.
  dGTP => dGMP. dGTP + H2O <=> dGMP + Diphosphate (R01855, EC 3.6.1.-). Catalysed by XTP/dITP diphosphohydrolase: PA14_05050.
  dGMP <=> Deoxyguanosine. dGMP + H2O <=> Deoxyguanosine + Orthophosphate (R01968, EC 3.1.3.5). Catalysed by 5'/3'-nucleotidase: surE.
  dGMP <=> dGDP. ATP + dGMP <=> ADP + dGDP (R02090, EC 2.7.4.8). Catalysed by guanylate kinase: gmk.
  N6-Succino-2-amino-2'-deoxyadenylate => dZMP. N6-Succino-2-amino-2'-deoxyadenylate <=> dZMP + Fumarate (R12851, EC 4.3.2.2). Catalysed by adenylosuccinate lyase: purB, PA14_18830, PA14_18850.
  dZMP => dZDP. dZMP + ATP <=> dZDP + ADP (R12852, EC 2.7.4.8). Catalysed by guanylate kinase: gmk.
  dZDP => dZTP. dZDP + ATP <=> dZTP + ADP (R12853, EC 2.7.4.6). Catalysed by nucleoside-diphosphate kinase: ndk.
  dGTP => Deoxyguanosine. dGTP + H2O <=> Deoxyguanosine + Triphosphate (R01856, EC 3.1.5.1). Catalysed by dGTPase: dgt (PA14_49840), PA14_24730.
  GTP => GMP. GTP + H2O <=> GMP + Diphosphate (R00426, EC 3.6.1.9). Catalysed by nucleoside triphosphate diphosphatase: mazG.
  GTP => Guanosine 3'-diphosphate 5'-triphosphate. ATP + GTP <=> AMP + Guanosine 3'-diphosphate 5'-triphosphate (R00429, EC 2.7.6.5). Catalysed by GTP pyrophosphokinase: relA (PA14_52180); GTP diphosphokinase / guanosine-3',5'-bis(diphosphate) 3'-diphosphatase: spoT (PA14_70470).
  Guanosine 3'-diphosphate 5'-triphosphate <=> Guanosine 3',5'-bis(diphosphate). Guanosine 3'-diphosphate 5'-triphosphate + H2O <=> Guanosine 3',5'-bis(diphosphate) + Orthophosphate (R03409, EC 3.6.1.11, 3.6.1.40). Catalysed by exopolyphosphatase / guanosine-5'-triphosphate,3'-diphosphate pyrophosphatase: ppx (PA14_69220).
  Guanosine 3',5'-bis(diphosphate) <=> GDP. Guanosine 3',5'-bis(diphosphate) + H2O <=> GDP + Diphosphate (R00336, EC 3.1.7.2). Catalysed by GTP diphosphokinase / guanosine-3',5'-bis(diphosphate) 3'-diphosphatase: spoT.
  GTP => 3',5'-Cyclic GMP. GTP <=> 3',5'-Cyclic GMP + Diphosphate (R00434, EC 4.6.1.1). Catalysed by adenylate cyclase: cyaB; adenylate cyclase, class 1: cyaA.
  GTP => dGTP. GTP + Formate <=> dGTP + CO2 + H2O (R11633, EC 1.1.98.6). Catalysed by ribonucleoside-triphosphate reductase (formate): nrdD.
  IDP <=> ITP. ATP + IDP <=> ADP + ITP (R00722, EC 2.7.4.6). Catalysed by nucleoside-diphosphate kinase: ndk.
  ITP => IMP. ITP + H2O <=> IMP + Diphosphate (R00720, EC 3.6.1.66). Catalysed by XTP/dITP diphosphohydrolase: PA14_05050; nucleoside triphosphate diphosphatase: mazG.
  ADP-ribose => D-Ribose 5-phosphate. ADP-ribose + H2O <=> AMP + D-Ribose 5-phosphate (R01054, EC 3.6.1.13, 3.6.1.-). Catalysed by ADP-ribose diphosphatase: aspP (PA14_65710); ADP compounds hydrolase: nudE (PA14_68380).
  alpha-D-Ribose 1-phosphate <=> D-Ribose 5-phosphate (R01057, EC 5.4.2.2). Catalysed by phosphomannomutase / phosphoglucomutase: algC (PA14_70270).
  XTP => Xanthosine 5'-phosphate. XTP + H2O <=> Xanthosine 5'-phosphate + Diphosphate (R02720, EC 3.6.1.66). Catalysed by XTP/dITP diphosphohydrolase: PA14_05050.
  dIDP <=> dITP. ATP + dIDP <=> ADP + dITP (R03530, EC 2.7.4.6). Catalysed by nucleoside-diphosphate kinase: ndk.
  dITP => 2'-Deoxyinosine 5'-phosphate. dITP + H2O <=> 2'-Deoxyinosine 5'-phosphate + Diphosphate (R03531, EC 3.6.1.66). Catalysed by XTP/dITP diphosphohydrolase: PA14_05050.
  3'-AMP => Adenosine. 3'-AMP + H2O <=> Adenosine + Orthophosphate (R01562, EC 3.1.3.6). Catalysed by 5'/3'-nucleotidase: surE.
  Guanosine 3'-phosphate => Guanosine. Guanosine 3'-phosphate + H2O <=> Guanosine + Orthophosphate (R02148, EC 3.1.3.6). Catalysed by 5'/3'-nucleotidase: surE.
  Sulfate => Adenylyl sulfate. ATP + Sulfate <=> Diphosphate + Adenylyl sulfate (R00529, EC 2.7.7.4). Catalysed by bifunctional enzyme CysN/CysC: cysN (PA14_57710); sulfate adenylyltransferase subunit 2: cysD (PA14_57720).
  Adenylyl sulfate => 3'-Phosphoadenylyl sulfate. ATP + Adenylyl sulfate <=> ADP + 3'-Phosphoadenylyl sulfate (R00509, EC 2.7.1.25). Catalysed by bifunctional enzyme CysN/CysC: cysN.

## Compounds on the reference map, across all species
ATP; ADP; CO2; Ammonia; AMP; GDP; Glycine; DNA; GTP; RNA; Glyoxylate; 3'-Phosphoadenylyl sulfate; Adenosine 3',5'-bisphosphate; Sulfate; L-Glutamine; ITP; Urea; IDP; D-Ribose 5-phosphate; 5-Phospho-alpha-D-ribose 1-diphosphate; IMP; dATP; GMP; Adenine; Carbamoyl phosphate; dADP; Oxalate; Adenosine; Adenylyl sulfate; Guanine; Hypoxanthine; dGTP; HCO3-; Inosine; ADP-ribose; Deoxyguanosine; dAMP; dGDP; dGMP; Urate; Xanthine; Guanosine; Allantoate; Deoxyadenosine; 3',5'-Cyclic AMP; (S)-Ureidoglycolate; alpha-D-Ribose 1-phosphate; Xanthosine 5'-phosphate; XTP; Oxalureate; 3',5'-Cyclic GMP; Guanosine 3',5'-bis(diphosphate); P1,P4-Bis(5'-adenosyl)tetraphosphate; P1,P4-Bis(5'-guanosyl) tetraphosphate; dIDP; dITP; 3'-AMP; Oxamate; Xanthosine; (S)-Ureidoglycine; (R)(-)-Allantoin; (S)-Allantoin; 2',3'-Cyclic AMP; N-Formiminoglycine; 5-Phosphoribosylamine; Aminoimidazole ribotide; Adenosine tetraphosphate; Inosine 5'-tetraphosphate; N6-(1,2-Dicarboxyethyl)-AMP; 5'-Phosphoribosylglycinamide; 5-Amino-4-imidazolecarboxyamide; 5'-Phosphoribosyl-N-formylglycinamide; P1,P4-Bis(5'-xanthosyl) tetraphosphate; Guanosine 3'-diphosphate 5'-triphosphate; 2-(Formamido)-N1-(5'-phosphoribosyl)acetamidine; 1-(5'-Phosphoribosyl)-5-amino-4-imidazolecarboxamide; 1-(5'-Phosphoribosyl)-5-formamido-4-imidazolecarboxamide; 1-(5-Phospho-D-ribosyl)-5-amino-4-imidazolecarboxylate; 1-(5'-Phosphoribosyl)-5-amino-4-(N-succinocarboxamide)-imidazole; 5-Aminoimidazole; Deoxyinosine; Urate-3-ribonucleoside; 5-Ureido-4-imidazole carboxylate; 5-Amino-4-imidazole carboxylate; Acetyl adenylate; Guanosine 3'-phosphate; 2',3'-Cyclic GMP; Imidazolone; 2'-Deoxyinosine 5'-phosphate; P1,P3-Bis(5'-adenosyl) triphosphate; 5'-Benzoylphosphoadenosine; 5'-Butyrylphosphoinosine; 5-Hydroxyisourate; 5-Hydroxy-2-oxo-4-ureido-2,5-dihydro-1H-imidazole-5-carboxylate; 5-Carboxyamino-1-(5-phospho-D-ribosyl)imidazole; N6-Succino-2-amino-2'-deoxyadenylate; dZMP; dZDP; dZTP; 8-Hydroxyadenine; 2,8-Dihydroxyadenine

The pathway described above: Purine metabolism - Pseudomonas aeruginosa UCBPP-PA14
KEGG pathway pau00230
Class: Metabolism > Nucleotide metabolism

## Modules complete in this genome
  De novo purine biosynthesis, PRPP + glutamine => IMP (M00048)
  Adenine ribonucleotide biosynthesis, IMP => ADP,ATP (M00049)
  Guanine ribonucleotide biosynthesis, IMP => GDP,GTP (M00050)
  Deoxyribonucleotide biosynthesis, ADP/GDP/CDP/UDP => dATP/dGTP/dCTP/dUTP (M00053)
  PRPP biosynthesis, ribose-5P => PRPP (M00005)
  Guanine ribonucleotide degradation, GMP => Urate (M00959)
  Adenine ribonucleotide degradation, AMP => Urate (M00958)

## Related pathways
  Pentose phosphate pathway; Arginine biosynthesis; Alanine, aspartate and glutamate metabolism; Glycine, serine and threonine metabolism; Histidine metabolism; Glyoxylate and dicarboxylate metabolism; Thiamine metabolism; Riboflavin metabolism; Folate biosynthesis
